UDP-alpha-D-galactose biosynthesis in an organism or community that the file does not name
Subsystem of GCA_000156175.1 (dienerlab/2026_strain_course), a genome-scale metabolic model of an organism or community that the file does not name. It holds 3 reactions and 1 gene.

1. UDPglucose 4-epimerase (rxn00214_c0), EC 5.1.3.2
   UDP-glucose <=> UDP-galactose  (cytosol)
   Genes: GG692710_1_1010

2. UDP-N-acetyl-D-glucosamine 4-epimerase (rxn00295_c0), EC 5.1.3.7
   UDP-N-acetylglucosamine <=> UDP-N-acetyl-D-galactosamine  (cytosol)
   Genes: GG692710_1_1010

3. dTDPglucose 4-epimerase (rxn02138_c0), EC 5.1.3.2
   dTDPglucose <=> dTDP-galactose  (cytosol)
   Genes: GG692710_1_1010